# Metabolic pathways - Gasterosteus aculeatus (three-spined stickleback) (part 8 of 14)
KEGG pathway gat01100
Organism: Gasterosteus aculeatus (three-spined stickleback) (Eukaryotes > Animals > Fishes > other Teleostei)
Derived from the reference map by orthology, which does not show that the pathway is active here.

## Further reactions
Cholesterol <=> Cholesterol sulfate. Cholesterol + 3'-Phosphoadenylyl sulfate <=> Cholesterol sulfate + Adenosine 3',5'-bisphosphate (R08977, EC 2.8.2.2). Catalysed by alcohol sulfotransferase: sult2st3 (120810920).
Cholesterol <=> 7-Dehydrocholesterol. Cholesterol + Oxygen + NADH + H+ <=> 7-Dehydrocholesterol + NAD+ + 2 H2O (R11007, EC 1.14.19.21). Catalysed by cholesterol 7-desaturase: zgc:92275 (120831891).
Cholesterol <=> 7-Dehydrocholesterol. Cholesterol + Oxygen + NADPH + H+ <=> 7-Dehydrocholesterol + NADP+ + 2 H2O (R11008, EC 1.14.19.21). Catalysed by cholesterol 7-desaturase: zgc:92275.
3alpha,7alpha-Dihydroxy-5beta-cholestane <=> 3alpha,7alpha,12alpha-Trihydroxy-5beta-cholestane. 3alpha,7alpha-Dihydroxy-5beta-cholestane + [Reduced NADPH---hemoprotein reductase] + Oxygen <=> 3alpha,7alpha,12alpha-Trihydroxy-5beta-cholestane + [Oxidized NADPH---hemoprotein reductase] + H2O (R07204, EC 1.14.14.139). Catalysed by sterol 12-alpha-hydroxylase: 120816014.
Episterol <=> 5,7,24(28)-Ergostatrienol. Episterol + 2 Ferrocytochrome b5 + Oxygen + 2 H+ <=> 5,7,24(28)-Ergostatrienol + 2 Ferricytochrome b5 + 2 H2O (R07505). Catalysed by Delta7-sterol 5-desaturase: 120809680, 120822803.
24-Methylenecholesterol <=> 24-epi-Campesterol. 24-Methylenecholesterol + NADPH + H+ <=> 24-epi-Campesterol + NADP+ (R11096, EC 1.3.1.-). Catalysed by Delta24-sterol reductase: dhcr24.
Carnosine <=> beta-Alanyl-N(pi)-methyl-L-histidine. S-Adenosyl-L-methionine + Carnosine <=> S-Adenosyl-L-homocysteine + beta-Alanyl-N(pi)-methyl-L-histidine (R02144, EC 2.1.1.22). Catalysed by carnosine N-methyltransferase: carnmt1 (120830742).
beta-Alanine <=> Carnosine. Carnosine + H2O <=> beta-Alanine + L-Histidine (R01166, EC 3.4.13.18). Catalysed by cytosolic nonspecific dipeptidase: 120826290, 120826292.
3-Oxopropanoate <=> beta-Alanine. beta-Alanine + 2-Oxoglutarate <=> 3-Oxopropanoate + L-Glutamate (R00908, EC 2.6.1.19). Catalysed by 4-aminobutyrate aminotransferase / (S)-3-amino-2-methylpropionate transaminase: abat.
Propanoyl-CoA <=> (S)-Methylmalonyl-CoA. (S)-Methylmalonyl-CoA <=> Propanoyl-CoA + CO2 (R00923, EC 4.1.1.-). Catalysed by ethylmalonyl-CoA/methylmalonyl-CoA decarboxylase: echdc1 (120810187).
Methylmalonate <=> (R)-Methylmalonyl-CoA. Methylmalonate + CoA + ATP <=> (R)-Methylmalonyl-CoA + AMP + Diphosphate (R03383, EC 6.2.1.-). Catalysed by malonyl-CoA/methylmalonyl-CoA synthetase: acsf3 (120810785).
Propanoyl-CoA <=> 2-Methylacetoacetyl-CoA. Propanoyl-CoA + Acetyl-CoA <=> CoA + 2-Methylacetoacetyl-CoA (R00927, EC 2.3.1.16). Catalysed by acetyl-CoA acyltransferase 2: acaa2; acetyl-CoA acyltransferase: hadhb; acetyl-CoA acyltransferase 1: acaa1.
Propanoyl-CoA <=> Enzyme N6-(S-propyldihydrolipoyl)lysine. Propanoyl-CoA + Enzyme N6-(dihydrolipoyl)lysine <=> CoA + Enzyme N6-(S-propyldihydrolipoyl)lysine (R10998, EC 2.3.1.168). Catalysed by 2-oxoisovalerate dehydrogenase E2 component (dihydrolipoyl transacylase): dbt.
2,5-Dichloro-4-oxohex-2-enedioate <=> 2,5-Dichloro-carboxymethylenebut-2-en-4-olide. 2,5-Dichloro-carboxymethylenebut-2-en-4-olide + H2O <=> 2,5-Dichloro-4-oxohex-2-enedioate (R06835, EC 3.1.1.45). Catalysed by carboxymethylenebutenolidase: cmbl (120811576).
L-Glutamate <=> L-Glutamine. L-Glutamine + H2O <=> L-Glutamate + Ammonia (R00256, EC 3.5.1.2, 6.3.5.5). Catalysed by glutaminase: 120826653, 120829699, glsb (120834094), gls2b (120834583); carbamoyl-phosphate synthase / aspartate carbamoyltransferase / dihydroorotase: cad.
2-Oxoglutaramate <=> 2-Oxoglutarate. 2-Oxoglutaramate + H2O <=> 2-Oxoglutarate + Ammonia (R00269, EC 3.5.1.3). Catalysed by omega-amidase: nit2 (120823558).
L-Glutamate <=> (S)-1-Pyrroline-5-carboxylate. (S)-1-Pyrroline-5-carboxylate + NAD+ + 2 H2O <=> L-Glutamate + NADH + H+ (R00707, EC 1.2.1.88). Catalysed by 1-pyrroline-5-carboxylate dehydrogenase: 120835387, 120835862.
2-Oxoglutarate <=> L-Glutamate. L-Glutamate + NAD+ + H2O <=> 2-Oxoglutarate + Ammonia + NADH + H+ (R00243, EC 1.4.1.3). Catalysed by glutamate dehydrogenase (NAD(P)+): glud1b, 120820466.
Glycine + 2-Oxoglutarate <=> Glyoxylate + L-Glutamate. Glycine + H2O + Oxygen <=> Glyoxylate + Ammonia + Hydrogen peroxide (R00366, EC 1.4.3.3). Catalysed by D-amino-acid oxidase: 120831316.
Glyoxylate <=> Glycolate. Glycolate + NADP+ <=> Glyoxylate + NADPH + H+ (R00465, EC 1.1.1.79). Catalysed by glyoxylate/hydroxypyruvate reductase: grhpra, grhprb.
Glyoxylate <=> (4R)-4-Hydroxy-2-oxoglutarate. (4R)-4-Hydroxy-2-oxoglutarate <=> Pyruvate + Glyoxylate (R00471, EC 4.1.3.16). Catalysed by 4-hydroxy-2-oxoglutarate aldolase: hoga1 (120813082).
(4R)-4-Hydroxy-2-oxoglutarate <=> L-erythro-4-Hydroxyglutamate. L-erythro-4-Hydroxyglutamate + 2-Oxoglutarate <=> (4R)-4-Hydroxy-2-oxoglutarate + L-Glutamate (R05052, EC 2.6.1.1). Catalysed by aspartate aminotransferase, cytoplasmic: 120813083, got1, got1l1; aspartate aminotransferase, mitochondrial: 120833472.
L-erythro-4-Hydroxyglutamate <=> L-1-Pyrroline-3-hydroxy-5-carboxylate. L-1-Pyrroline-3-hydroxy-5-carboxylate + NAD+ + 2 H2O <=> L-erythro-4-Hydroxyglutamate + NADH + H+ (R04444, EC 1.2.1.88). Catalysed by 1-pyrroline-5-carboxylate dehydrogenase: 120835387, 120835862.
L-erythro-4-Hydroxyglutamate <=> L-1-Pyrroline-3-hydroxy-5-carboxylate. L-1-Pyrroline-3-hydroxy-5-carboxylate + NADP+ + 2 H2O <=> L-erythro-4-Hydroxyglutamate + NADPH + H+ (R04445, EC 1.2.1.88). Catalysed by 1-pyrroline-5-carboxylate dehydrogenase: 120835387, 120835862.
L-erythro-4-Hydroxyglutamate <=> L-4-Hydroxyglutamate semialdehyde. L-erythro-4-Hydroxyglutamate + NADH + H+ <=> L-4-Hydroxyglutamate semialdehyde + NAD+ + H2O (R05051, EC 1.2.1.88). Catalysed by 1-pyrroline-5-carboxylate dehydrogenase: 120835387, 120835862.
L-Serine + Glyoxylate <=> Glycine + Hydroxypyruvate. L-Serine + Pyruvate <=> Hydroxypyruvate + L-Alanine (R00585, EC 2.6.1.51). Catalysed by alanine-glyoxylate transaminase / serine-glyoxylate transaminase / serine-pyruvate transaminase: agxtb, agxta.
Pyridoxine <=> Pyridoxine phosphate. ATP + Pyridoxine <=> ADP + Pyridoxine phosphate (R01909, EC 2.7.1.35). Catalysed by pyridoxine kinase: 120820548, 120833775.
Pyridoxine <=> Pyridoxine phosphate. Pyridoxine + Orthophosphate <=> Pyridoxine phosphate + H2O (R01911, EC 3.1.3.74). Catalysed by pyridoxal phosphatase: 120830962; pyridoxal phosphate phosphatase PHOSPHO2: phospho2 (120835589).
Hydroxypyruvate <=> 2-Hydroxy-3-oxopropanoate (R01394, EC 5.3.1.22). Catalysed by hydroxypyruvate isomerase: hyi (120824180).
Glycine <=> L-2-Amino-3-oxobutanoic acid. Acetyl-CoA + Glycine <=> CoA + L-2-Amino-3-oxobutanoic acid (R00371, EC 2.3.1.29). Catalysed by glycine C-acetyltransferase: gcat (120827854).
Glycine <=> L-Threonine. L-Threonine <=> Glycine + Acetaldehyde (R00751, EC 4.1.2.48). Catalysed by threonine aldolase: 120819528, 120819529.
L-Threonine <=> L-2-Amino-3-oxobutanoic acid. L-Threonine + NAD+ <=> L-2-Amino-3-oxobutanoic acid + NADH + H+ (R01465, EC 1.1.1.103). Catalysed by threonine 3-dehydrogenase: tdh (120807878), 120819384, tdh2 (120832456).
L-Aspartate <=> N-Acetyl-L-aspartate. Acetyl-CoA + L-Aspartate <=> CoA + N-Acetyl-L-aspartate (R00487, EC 2.3.1.17). Catalysed by aspartate N-acetyltransferase: nat8l (120823021), 120825478.
L-Aspartate <=> N-Acetyl-L-aspartate. N-Acetyl-L-aspartate + H2O <=> Acetate + L-Aspartate (R00488, EC 3.5.1.15). Catalysed by aspartoacylase: aspa (120821462).
D-Aspartate <=> Oxaloacetate. D-Aspartate + H2O + Oxygen <=> Oxaloacetate + Ammonia + Hydrogen peroxide (R00359, EC 1.4.3.1). Catalysed by D-aspartate oxidase: ddo (120833285).
Acetate <=> Acetyl adenylate. ATP + Acetate <=> Diphosphate + Acetyl adenylate (R00316, EC 6.2.1.1). Catalysed by acetyl-CoA synthetase: acss1, acss2l, 120820847, acss2.
Acetyl adenylate <=> Acetyl-CoA. Acetyl adenylate + CoA <=> AMP + Acetyl-CoA (R00236, EC 6.2.1.1). Catalysed by acetyl-CoA synthetase: acss1, acss2l, 120820847, acss2.
Acetaldehyde <=> Acetate. Acetaldehyde + NAD+ + H2O <=> Acetate + NADH + H+ (R00710, EC 1.2.1.3). Catalysed by aldehyde dehydrogenase (NAD+): 120810182, aldh3a2b, 120825857, 120826102, aldh16a1; aldehyde dehydrogenase family 9 member A1: aldh9a1b, 120823514, 120823517; aldehyde dehydrogenase family 7 member A1: aldh7a1.
Acetaldehyde <=> Acetate. Acetaldehyde + NADP+ + H2O <=> Acetate + NADPH + H+ (R00711, EC 1.2.1.5). Catalysed by aldehyde dehydrogenase (NAD(P)+): aldh3b1, aldh3b2.
Pyruvate <=> (R)-Lactate. (R)-Lactate + 2 Ferricytochrome c <=> Pyruvate + 2 Ferrocytochrome c + 2 H+ (R00197, EC 1.1.2.4). Catalysed by D-lactate dehydrogenase (cytochrome): ldhd (120809575).
Acetyl phosphate <=> Acetate. Acetyl phosphate + H2O <=> Acetate + Orthophosphate (R00317, EC 3.6.1.7). Catalysed by acylphosphatase: 120821060, acyp1 (120832812).
Pyruvate <=> Acetyl-CoA. Pyruvate + CoA + NAD+ <=> Acetyl-CoA + CO2 + NADH + H+ (R00209, EC 1.2.1.104). Catalysed by pyruvate dehydrogenase E1 component subunit alpha: 120811473, pdha1a (120821583); pyruvate dehydrogenase E1 component subunit beta: pdhb (120835629); dihydrolipoyl dehydrogenase: dldh; pyruvate dehydrogenase E2 component (dihydrolipoyllysine-residue acetyltransferase): dlat (120821613).
Pyruvate <=> (S)-Lactate. (S)-Lactate + NAD+ <=> Pyruvate + NADH + H+ (R00703, EC 1.1.1.27). Catalysed by L-lactate dehydrogenase: ldha (120808878), 120809593, 120812265, 120812839, ldhba (120818043).
Pyruvate <=> L-Cysteine. L-Cysteine + H2O <=> Hydrogen sulfide + Pyruvate + Ammonia (R00782, EC 4.4.1.1, 4.4.1.13). Catalysed by kynurenine---oxoglutarate transaminase / cysteine-S-conjugate beta-lyase / glutamine---phenylpyruvate transaminase: 120823744, kyat1; cystathionine gamma-lyase: 120824201.
L-Cystine <=> Thiocysteine. L-Cystine + H2O <=> Pyruvate + Ammonia + Thiocysteine (R02408, EC 4.4.1.1, 4.4.1.13). Catalysed by kynurenine---oxoglutarate transaminase / cysteine-S-conjugate beta-lyase / glutamine---phenylpyruvate transaminase: 120823744, kyat1; cystathionine gamma-lyase: 120824201.
L-Cysteate <=> 3-Sulfopyruvate. L-Cysteate + 2-Oxoglutarate <=> 3-Sulfopyruvate + L-Glutamate (R02433, EC 2.6.1.1). Catalysed by aspartate aminotransferase, cytoplasmic: 120813083, got1, got1l1; aspartate aminotransferase, mitochondrial: 120833472.
Pyruvate <=> Mercaptopyruvate. Mercaptopyruvate + Thioredoxin <=> Hydrogen sulfide + Pyruvate + Thioredoxin disulfide (R03105, EC 2.8.1.2). Catalysed by thiosulfate/3-mercaptopyruvate sulfurtransferase: mpst (120828225).
3-Sulfinylpyruvate <=> 3-Sulfino-L-alanine. 3-Sulfino-L-alanine + 2-Oxoglutarate <=> 3-Sulfinylpyruvate + L-Glutamate (R02619, EC 2.6.1.1). Catalysed by aspartate aminotransferase, cytoplasmic: 120813083, got1, got1l1; aspartate aminotransferase, mitochondrial: 120833472.
3-Sulfino-L-alanine <=> L-Cysteine. L-Cysteine + Oxygen <=> 3-Sulfino-L-alanine (R00893, EC 1.13.11.20). Catalysed by cysteine dioxygenase: cdo1 (120830485).
L-Cysteine + [Enzyme]-cysteine <=> [Enzyme]-S-sulfanylcysteine. [Enzyme]-cysteine + L-Cysteine <=> [Enzyme]-S-sulfanylcysteine + L-Alanine (R07460, EC 2.8.1.7). Catalysed by cysteine desulfurase: nfs1 (120835383).
3-Sulfino-L-alanine <=> Hypotaurine. 3-Sulfino-L-alanine <=> Hypotaurine + CO2 (R02466, EC 4.1.1.15, 4.1.1.29). Catalysed by glutamate decarboxylase: gad2, 120815608, 120816140, 120833981; sulfinoalanine decarboxylase / aspartate 1-decarboxylase: csad, 120829724.
Taurine <=> L-Cysteate. L-Cysteate <=> Taurine + CO2 (R01682, EC 4.1.1.15, 4.1.1.29). Catalysed by glutamate decarboxylase: gad2, 120815608, 120816140, 120833981; sulfinoalanine decarboxylase / aspartate 1-decarboxylase: csad, 120829724.
Hypotaurine <=> Taurine. Hypotaurine + NADPH + H+ + Oxygen <=> Taurine + NADP+ + H2O (R12959, EC 1.8.1.-). Catalysed by dimethylaniline monooxygenase (N-oxide forming) / hypotaurine monooxygenase: 120824153, 120824154, 120824155.
Mercaptopyruvate <=> L-Cysteine. L-Cysteine + 2-Oxoglutarate <=> Mercaptopyruvate + Glutamate (R00896, EC 2.6.1.1). Catalysed by aspartate aminotransferase, cytoplasmic: 120813083, got1, got1l1; aspartate aminotransferase, mitochondrial: 120833472.
Phosphoenolpyruvate <=> Pyruvate. Nucleoside triphosphate + Pyruvate <=> NDP + Phosphoenolpyruvate (R02320, EC 2.7.1.40). Catalysed by pyruvate kinase: pkmb, pklr, pkma.
Oxaloacetate <=> L-Aspartate. L-Aspartate + H2O + Oxygen <=> Oxaloacetate + Ammonia + Hydrogen peroxide (R00357, EC 1.4.3.2). Catalysed by L-amino-acid oxidase: il4i1, 120823029.
2-Oxoglutarate <=> Succinyl-CoA. 2-Oxoglutarate + CoA + NAD+ <=> Succinyl-CoA + CO2 + NADH + H+ (R08549, EC 1.2.1.105). Catalysed by 2-oxoglutarate dehydrogenase E1 component: 120813071, ogdhl, 120831039; dihydrolipoyl dehydrogenase: dldh; 2-oxoglutarate dehydrogenase E2 component (dihydrolipoamide succinyltransferase): 120807980, dlst.
D-Glutamate <=> D-Glutamine. D-Glutamine + H2O <=> D-Glutamate + Ammonia (R01579, EC 3.5.1.2). Catalysed by glutaminase: 120826653, 120829699, glsb, gls2b.
D-Glutamate <=> 5-Oxo-D-proline. D-Glutamate <=> 5-Oxo-D-proline + H2O (R01583, EC 4.2.1.48). Catalysed by D-glutamate cyclase: dglucy (120833002).
trans,trans-Farnesyl diphosphate <=> Squalene. 2 trans,trans-Farnesyl diphosphate + NADPH + H+ <=> Squalene + 2 Diphosphate + NADP+ (R06223, EC 2.5.1.21). Catalysed by farnesyl-diphosphate farnesyltransferase: fdft1.
Lanosterol <=> 4,4-Dimethyl-5alpha-cholesta-8,14,24-trien-3beta-ol. Lanosterol + 6 Reduced ferredoxin + 6 H+ + 3 Oxygen <=> 4,4-Dimethyl-5alpha-cholesta-8,14,24-trien-3beta-ol + Formate + 6 Oxidized ferredoxin + 4 H2O (R12323, EC 1.14.15.36). Catalysed by sterol 14alpha-demethylase: 120826698.
Zymosterol <=> 5alpha-Cholesta-7,24-dien-3beta-ol (R04804, EC 5.3.3.5). Catalysed by cholestenol Delta-isomerase: 120829772.
Desmosterol <=> Cholesterol. Cholesterol + NADP+ <=> Desmosterol + H+ + NADPH (R01457, EC 1.3.1.72). Catalysed by Delta24-sterol reductase: dhcr24.
7-Dehydrodesmosterol <=> 7-Dehydrocholesterol. 7-Dehydrodesmosterol + NADPH + H+ <=> 7-Dehydrocholesterol + NADP+ (R07507, EC 1.3.1.72). Catalysed by Delta24-sterol reductase: dhcr24.
Lathosterol <=> 5alpha-Cholesta-7,24-dien-3beta-ol. Lathosterol + NADP+ <=> 5alpha-Cholesta-7,24-dien-3beta-ol + NADPH + H+ (R05703, EC 1.3.1.72). Catalysed by Delta24-sterol reductase: dhcr24.
2-Methylpropanoyl-CoA <=> 2-Methylprop-2-enoyl-CoA. 2-Methylpropanoyl-CoA + Acceptor <=> 2-Methylprop-2-enoyl-CoA + Reduced acceptor (R02661, EC 1.3.8.5, 1.3.8.7, 1.3.99.-). Catalysed by acyl-CoA dehydrogenase: acadm; short-chain 2-methylacyl-CoA dehydrogenase: acadsb; isobutyryl-CoA dehydrogenase: acad8 (120822978).
2-Methylprop-2-enoyl-CoA <=> (S)-3-Hydroxyisobutyryl-CoA. 2-Methylprop-2-enoyl-CoA + H2O <=> (S)-3-Hydroxyisobutyryl-CoA (R04224, EC 4.2.1.17). Catalysed by enoyl-CoA hydratase: echs1; enoyl-CoA hydratase / 3-hydroxyacyl-CoA dehydrogenase / 3,2-trans-enoyl-CoA isomerase: ehhadh; enoyl-CoA hydratase / long-chain 3-hydroxyacyl-CoA dehydrogenase: hadhab.
(S)-3-Hydroxyisobutyryl-CoA <=> (S)-3-Hydroxyisobutyrate. (S)-3-Hydroxyisobutyryl-CoA + H2O <=> CoA + (S)-3-Hydroxyisobutyrate (R05064, EC 3.1.2.4). Catalysed by 3-hydroxyisobutyryl-CoA hydrolase: hibch.
(S)-3-Hydroxyisobutyrate <=> (S)-Methylmalonate semialdehyde. (S)-3-Hydroxyisobutyrate + NAD+ <=> (S)-Methylmalonate semialdehyde + NADH + H+ (R05066, EC 1.1.1.31). Catalysed by 3-hydroxyisobutyrate dehydrogenase: hibadhb (120810766), hibadha (120826215).
(S)-Methylmalonate semialdehyde <=> Propanoyl-CoA. (S)-Methylmalonate semialdehyde + CoA + NAD+ <=> Propanoyl-CoA + CO2 + NADH + H+ (R00935, EC 1.2.1.27). Catalysed by malonate-semialdehyde dehydrogenase (acetylating) / methylmalonate-semialdehyde dehydrogenase: aldh6a1.
(S)-Methylmalonate semialdehyde <=> Methylmalonate. (S)-Methylmalonate semialdehyde + NAD+ + H2O <=> Methylmalonate + NADH + H+ (R03869, EC 1.2.1.3). Catalysed by aldehyde dehydrogenase (NAD+): 120810182, aldh3a2b, 120825857, 120826102, aldh16a1; aldehyde dehydrogenase family 9 member A1: aldh9a1b, 120823514, 120823517; aldehyde dehydrogenase family 7 member A1: aldh7a1.
(S)-Methylmalonate semialdehyde <=> Methylmalonate. Methylmalonate + Hydrogen peroxide <=> (S)-Methylmalonate semialdehyde + Oxygen + H2O (R03871, EC 1.2.3.1). Catalysed by aldehyde oxidase: aox6.
(S)-Methylmalonate semialdehyde <=> L-3-Aminoisobutanoate. L-3-Aminoisobutanoate + 2-Oxoglutarate <=> (S)-Methylmalonate semialdehyde + L-Glutamate (R04188, EC 2.6.1.22). Catalysed by 4-aminobutyrate aminotransferase / (S)-3-amino-2-methylpropionate transaminase: abat.
2-Methylpropanoyl-CoA <=> [Dihydrolipoyllysine-residue (2-methylpropanoyl)transferase] S-(2-methylpropanoyl)dihydrolipoyllysine. 2-Methylpropanoyl-CoA + Enzyme N6-(dihydrolipoyl)lysine <=> CoA + [Dihydrolipoyllysine-residue (2-methylpropanoyl)transferase] S-(2-methylpropanoyl)dihydrolipoyllysine (R02662, EC 2.3.1.168). Catalysed by 2-oxoisovalerate dehydrogenase E2 component (dihydrolipoyl transacylase): dbt.
(9Z,12Z,15Z)-Octadecatrienoic acid <=> Phosphatidylcholine. Phosphatidylcholine + H2O <=> 1-Acyl-sn-glycero-3-phosphocholine + (9Z,12Z,15Z)-Octadecatrienoic acid (R07859, EC 3.1.1.4). Catalysed by secretory phospholipase A2: 120821017, 120821050, pla2g12a (120824927), 120825705, proca1 (120826042), pla2g10 (120828517), 120830332, pla2g1b (120830660), pla2g3 (120831709), 120831982; phospholipase B1, membrane-associated: 120807779, plb1 (120832966); cytosolic phospholipase A2: pla2g4ab (120823990), 120828307; calcium-independent phospholipase A2: pla2g6 (120824588); HRAS-like suppressor 3: 120814521, rarres3l (120818246), 120818247, 120818248, plaat1l (120819691), 120833445.
Phosphatidylcholine <=> Phosphatidate. Phosphatidylcholine + H2O <=> Phosphatidate + Choline (R01310, EC 3.1.4.4). Catalysed by phospholipase D1/2: 120812048, pld2 (120821943), pld1a (120833442); phospholipase D3/4: pld7 (120817223), pld3 (120824116), 120832553.
Phosphatidylcholine <=> Phosphatidylserine. Phosphatidylcholine + L-Serine <=> Phosphatidylserine + Choline (R07377). Catalysed by phosphatidylserine synthase 1: ptdss1a (120810045), ptdss1b (120826248).
(9Z,12Z,15Z)-Octadecatrienoic acid <=> Phosphatidylcholine. Phosphatidylcholine + H2O <=> 2-Acyl-sn-glycero-3-phosphocholine + (9Z,12Z,15Z)-Octadecatrienoic acid (R07860, EC 3.1.1.32). Catalysed by HRAS-like suppressor 3: 120814521, rarres3l, 120818247, 120818248, plaat1l, 120833445.
Phenylpyruvate <=> 2-Hydroxyphenylacetate. Phenylpyruvate + Oxygen <=> 2-Hydroxyphenylacetate + CO2 (R01372, EC 1.13.11.27). Catalysed by 4-hydroxyphenylpyruvate dioxygenase: hpda, hpdb.
Phenylpyruvate <=> 2-Hydroxy-3-phenylpropenoate (R01378, EC 5.3.2.1). Catalysed by phenylpyruvate tautomerase: 120817659, 120817660.
L-Phenylalanine <=> Phenylpyruvate. L-Phenylalanine + H2O + Oxygen <=> Phenylpyruvate + Ammonia + Hydrogen peroxide (R00689, EC 1.4.3.2). Catalysed by L-amino-acid oxidase: il4i1, 120823029.
Phenylacetic acid <=> Phenylacetaldehyde. Phenylacetaldehyde + NAD+ + H2O <=> Phenylacetic acid + NADH + H+ (R02536, EC 1.2.1.5). Catalysed by aldehyde dehydrogenase (NAD(P)+): aldh3b1, aldh3b2.
Phenylacetic acid <=> Phenylacetaldehyde. Phenylacetaldehyde + NADP+ + H2O <=> Phenylacetic acid + NADPH + H+ (R02537, EC 1.2.1.5). Catalysed by aldehyde dehydrogenase (NAD(P)+): aldh3b1, aldh3b2.
3-Fumarylpyruvate <=> Fumarate + Pyruvate. 3-Fumarylpyruvate + H2O <=> Fumarate + Pyruvate (R01085, EC 3.7.1.5). Catalysed by acylpyruvate hydrolase: fahd1 (120828024).
Gentisate aldehyde <=> 2,5-Dihydroxybenzoate. 2,5-Dihydroxybenzoate + Hydrogen peroxide <=> Gentisate aldehyde + Oxygen + H2O (R02657, EC 1.2.3.1). Catalysed by aldehyde oxidase: aox6.
L-Phenylalanine <=> Phenethylamine. L-Phenylalanine <=> Phenethylamine + CO2 (R00699, EC 4.1.1.28). Catalysed by aromatic-L-amino-acid/L-tryptophan decarboxylase: ddc.
L-Phenylalanine <=> L-Tyrosine. Tetrahydrobiopterin + L-Phenylalanine + Oxygen <=> Dihydrobiopterin + L-Tyrosine + H2O (R01795, EC 1.14.16.1). Catalysed by phenylalanine-4-hydroxylase: pah (120818264).
L-Tyrosine + 3,4-Dihydroxy-L-phenylalanine <=> Dopaquinone. 3,4-Dihydroxy-L-phenylalanine + L-Tyrosine + Oxygen <=> Dopaquinone + 3,4-Dihydroxy-L-phenylalanine + H2O (R02078, EC 1.14.18.1). Catalysed by tyrosinase: 120822041, tyr.
3-(4-Hydroxyphenyl)pyruvate <=> 2-Hydroxy-3-(4-hydroxyphenyl)propenoate (R03342, EC 5.3.2.1). Catalysed by phenylpyruvate tautomerase: 120817659, 120817660.
4-Hydroxyphenylacetaldehyde <=> 4-Hydroxyphenylacetate. 4-Hydroxyphenylacetaldehyde + NAD+ + H2O <=> 4-Hydroxyphenylacetate + NADH + H+ (R02695, EC 1.2.1.5). Catalysed by aldehyde dehydrogenase (NAD(P)+): aldh3b1, aldh3b2.
4-Hydroxyphenylacetaldehyde <=> 4-Hydroxyphenylacetate. 4-Hydroxyphenylacetaldehyde + NADP+ + H2O <=> 4-Hydroxyphenylacetate + NADPH + H+ (R02697, EC 1.2.1.5). Catalysed by aldehyde dehydrogenase (NAD(P)+): aldh3b1, aldh3b2.
Mandelonitrile <=> Prunasin. Prunasin + H2O <=> Mandelonitrile + D-Glucose (R02558, EC 3.2.1.21). Catalysed by beta-glucosidase: gba3 (120822424).
Prunasin <=> Amygdalin. Prunasin + D-Glucose <=> Amygdalin + H2O (R02985, EC 3.2.1.21). Catalysed by beta-glucosidase: gba3.
Quercetin <=> Isoquercitrin. Isoquercitrin + H2O <=> Quercetin + beta-D-Glucose (R13065, EC 3.2.1.21). Catalysed by beta-glucosidase: gba3.
4-Coumaryl alcohol <=> p-Hydroxyphenyl lignin (R04007, EC 1.11.1.7). Catalysed by peroxiredoxin 6: 120815717, prdx6 (120824165).
Coniferyl alcohol <=> Guaiacyl lignin (R02596, EC 1.11.1.7). Catalysed by peroxiredoxin 6: 120815717, prdx6.
Sinapyl alcohol <=> Syringyl lignin (R03919, EC 1.11.1.7). Catalysed by peroxiredoxin 6: 120815717, prdx6.
cis-Aconitate <=> Itaconate. cis-Aconitate <=> Itaconate + CO2 (R02243, EC 4.1.1.6). Catalysed by aconitate decarboxylase: 120817036, 120818364, acod1 (120833795).
Citrate <=> beta-Citryl-L-glutamate. ATP + Citrate + L-Glutamate <=> ADP + Orthophosphate + beta-Citryl-L-glutamate (R10677, EC 6.3.1.17). Catalysed by beta-citrylglutamate/N-acetylaspartylglutamate synthase: rimkla (120828693).
3-Phospho-D-glyceroyl phosphate <=> 2,3-Bisphospho-D-glycerate (R01662, EC 5.4.2.4). Catalysed by bisphosphoglycerate/phosphoglycerate mutase: bpgm.
2,3-Bisphospho-D-glycerate <=> 3-Phospho-D-glycerate. 2,3-Bisphospho-D-glycerate + Protein histidine <=> 3-Phospho-D-glycerate + Protein N(tau)-phospho-L-histidine (R01516, EC 5.4.2.11). Catalysed by bisphosphoglycerate/phosphoglycerate mutase: bpgm.
2,3-Bisphospho-D-glycerate <=> 2-Phospho-D-glycerate. 2,3-Bisphospho-D-glycerate + H2O <=> 2-Phospho-D-glycerate + Orthophosphate (R09532, EC 3.1.3.80). Catalysed by multiple inositol-polyphosphate phosphatase / 2,3-bisphosphoglycerate 3-phosphatase: 120819649, minpp1a (120820469).
D-Ribulose 5-phosphate <=> D-Ribulose. ATP + D-Ribulose <=> ADP + D-Ribulose 5-phosphate (R01526, EC 2.7.1.47). Catalysed by D-ribulokinase: fggy (120815712).
GTP <=> GMP. GTP + H2O <=> GMP + Diphosphate (R00426, EC 3.6.1.9). Catalysed by ectonucleotide pyrophosphatase/phosphodiesterase family member 1/3: enpp1, 120826804.
GMP <=> GDP. GDP + H2O <=> GMP + Orthophosphate (R00328, EC 3.6.1.5, 3.6.1.6). Catalysed by apyrase: entpd3, entpd1; ectonucleoside triphosphate diphosphohydrolase 5/6: 120807988, entpd6 (120821090), entpd5a (120833328); soluble calcium-activated nucleotidase 1: 120825244, cant1a (120827966); ectonucleoside triphosphate diphosphohydrolase 4: entpd4 (120830489).
GDP <=> GTP. GTP + H2O <=> GDP + Orthophosphate (R00335, EC 3.6.1.5). Catalysed by apyrase: entpd3, entpd1.
Guanosine 3'-diphosphate 5'-triphosphate <=> Guanosine 3',5'-bis(diphosphate). Guanosine 3'-diphosphate 5'-triphosphate + H2O <=> Guanosine 3',5'-bis(diphosphate) + Orthophosphate (R03409, EC 3.6.1.11). Catalysed by exopolyphosphatase: prune (120810140).
Guanosine 3',5'-bis(diphosphate) <=> GDP. Guanosine 3',5'-bis(diphosphate) + H2O <=> GDP + Diphosphate (R00336, EC 3.1.7.2). Catalysed by guanosine-3',5'-bis(diphosphate) 3'-pyrophosphohydrolase: hddc3 (120810116).
GDP <=> GTP. GTP + Pyruvate <=> GDP + Phosphoenolpyruvate (R00430, EC 2.7.1.40). Catalysed by pyruvate kinase: pkmb, pklr, pkma.
GTP <=> 3',5'-Cyclic GMP. GTP <=> 3',5'-Cyclic GMP + Diphosphate (R00434, EC 4.6.1.1, 4.6.1.2). Catalysed by guanylate cyclase, other: 120810392, 120817360; adenylate cyclase 1: 120816002, 120824385; adenylate cyclase 2: adcy2a (120810605), 120826532; adenylate cyclase 3: 120807768, adcy3a (120810053); adenylate cyclase 5: adcy5 (120834348); adenylate cyclase 6: 120829083, 120829551; adenylate cyclase 7: adcy7 (120811617); adenylate cyclase 8: 120808486; adenylate cyclase 9: adcy9 (120825138), 120827674; guanylate cyclase soluble subunit alpha: gucy1a2 (120822380), gucy1a1 (120825405); guanylate cyclase soluble subunit beta: gucy1b1 (120825406); heat-stable enterotoxin receptor: gucy2cb (120819861), gucy2ca (120828300); guanylate cyclase 2D/E: 120822615; guanylate cyclase 2F: gc2 (120822034), gucy2f (120824913); atrial natriuretic peptide receptor 1: 120810561; atrial natriuretic peptide receptor 2: 120813226, 120823940, 120832183; guanylate cyclase 2G: gucy2g (120818843).
3',5'-Cyclic GMP <=> GMP. 3',5'-Cyclic GMP + H2O <=> GMP (R01234, EC 3.1.4.17, 3.1.4.35). Catalysed by rod cGMP-specific 3',5'-cyclic phosphodiesterase subunit alpha: pde6a (120818289); cGMP-inhibited 3',5'-cyclic phosphodiesterase B: pde3b (120807647); dual 3',5'-cyclic-AMP and -GMP phosphodiesterase 11: pde11al (120810944), pde11a (120834527); calcium/calmodulin-dependent 3',5'-cyclic nucleotide phosphodiesterase: 120812001, 120812004, 120812008, 120813196, 120814248, 120814787, 120816009, pde1a (120834058), 120834807; rod cGMP-specific 3',5'-cyclic phosphodiesterase subunit beta: pde6b (120832225); cone cGMP-specific 3',5'-cyclic phosphodiesterase subunit alpha': pde6c (120818882); retinal rod rhodopsin-sensitive cGMP 3',5'-cyclic phosphodiesterase subunit delta: pde6d (120823755); retinal rod rhodopsin-sensitive cGMP 3',5'-cyclic phosphodiesterase subunit gamma: pde6gb (120819627), 120825881; retinal cone rhodopsin-sensitive cGMP 3',5'-cyclic phosphodiesterase subunit gamma: pde6hb (120825017), 120828464; high affinity cGMP-specific 3',5'-cyclic phosphodiesterase 9: pde9al (120827978), pde9a (120833926), 120834052; cGMP-specific 3',5'-cyclic phosphodiesterase: 120823088, 120825596; cGMP-dependent 3',5'-cyclic phosphodiesterase: 120815725; cAMP and cAMP-inhibited cGMP 3',5'-cyclic phosphodiesterase 10: pde10a (120820638); cGMP-inhibited 3',5'-cyclic phosphodiesterase A: 120809396, 120821767.
Guanine <=> GMP. GMP + Diphosphate <=> Guanine + 5-Phospho-alpha-D-ribose 1-diphosphate (R01229, EC 2.4.2.8). Catalysed by hypoxanthine phosphoribosyltransferase: hprt1l (120809752), hprt1 (120818270).
Xanthine <=> Xanthosine 5'-phosphate. Xanthosine 5'-phosphate + Diphosphate <=> Xanthine + 5-Phospho-alpha-D-ribose 1-diphosphate (R02142, EC 2.4.2.8). Catalysed by hypoxanthine phosphoribosyltransferase: hprt1l, hprt1.
Xanthosine 5'-phosphate <=> Xanthosine. Xanthosine 5'-phosphate + H2O <=> Xanthosine + Orthophosphate (R02719, EC 3.1.3.5). Catalysed by 5'-nucleotidase: 120807957, 120809249, 120819171, 120820486, nt5c2b, nt5c1aa, 120832250, 120832575, 120833177; 5'-nucleotidase: nt5e.
Xanthosine <=> Xanthine. Xanthosine + Orthophosphate <=> Xanthine + alpha-D-Ribose 1-phosphate (R02297, EC 2.4.2.1). Catalysed by purine-nucleoside phosphorylase: pnp6, pnp5b, pnp5a, pnp4a.
1,7-Dimethylxanthine <=> 5-Acetylamino-6-formylamino-3-methyluracil (R07940, EC 2.3.1.5). Catalysed by arylamine N-acetyltransferase: 120812918, 120834089.
1,7-Dimethylxanthine <=> 1,7-Dimethyluric acid. 1,7-Dimethylxanthine + Oxygen + H2O <=> 1,7-Dimethyluric acid + Hydrogen peroxide (R07977, EC 1.17.3.2). Catalysed by xanthine dehydrogenase/oxidase: 120817414.
dGTP <=> dGMP. dGTP + H2O <=> dGMP + Diphosphate (R01855, EC 3.6.1.-). Catalysed by XTP/dITP diphosphohydrolase: itpa (120824166).
